A KEGG organism pathway
Organism: Helicobacter pylori 35A (Prokaryotes > Bacteria > Campylobacterota > Helicobacter)
The steps and any description are KEGG's general ones. This genome's genes are matched to them by orthology.

## Reactions
  L-Alanine <=> D-Alanine (R00401, EC 5.1.1.1). Catalysed by alanine racemase: alr (HMPREF4655_21173).
  D-Alanine => D-Alanyl-D-alanine. ATP + 2 D-Alanine <=> ADP + Orthophosphate + D-Alanyl-D-alanine (R01150, EC 6.3.2.4). Catalysed by D-alanine-D-alanine ligase: HMPREF4655_20862.
  D-Glutamate => UDP-N-acetylmuramoyl-L-alanyl-D-glutamate. ATP + UDP-N-acetylmuramoyl-L-alanine + D-Glutamate <=> ADP + Orthophosphate + UDP-N-acetylmuramoyl-L-alanyl-D-glutamate (R02783, EC 6.3.2.9). Catalysed by UDP-N-acetylmuramoylalanine--D-glutamate ligase: murD (HMPREF4655_21110).
  L-Glutamate <=> D-Glutamate (R00260, EC 5.1.1.3). Catalysed by glutamate racemase: murI (HMPREF4655_21052).
  D-Phenylalanine => Phenylpyruvate. D-Phenylalanine + H2O + Quinone <=> Phenylpyruvate + Ammonia + Hydroquinone (R01374, EC 1.4.5.1). Catalysed by D-amino-acid dehydrogenase: HMPREF4655_21175.
  LL-2,6-Diaminoheptanedioate <=> meso-2,6-Diaminoheptanedioate (R02735, EC 5.1.1.7). Catalysed by diaminopimelate epimerase: dapF (HMPREF4655_21035).
  meso-2,6-Diaminoheptanedioate => L-Lysine. meso-2,6-Diaminoheptanedioate <=> L-Lysine + CO2 (R00451, EC 4.1.1.20). Catalysed by diaminopimelate decarboxylase: lysA (HMPREF4655_20533).

Name of this pathway: D-Amino acid metabolism - Helicobacter pylori 35A
KEGG pathway hpo00470
Class: Metabolism > Metabolism of other amino acids
